One subsystem of 2702.464 (emmamglass/bacterialvaginosis_interactions), a genome-scale metabolic model of Gardnerella vaginalis: 11 reactions and 11 genes.
The model file names no subsystems; reactions are grouped by the subsystem or pathway that their identifiers have in BiGG, VMH, KEGG or MetaCyc, so a group may be only a fragment of its pathway.
Gene identifiers with a prefix, such as gva:HMPREF0424_0898, appear to be sequence matches in KEGG and can belong to other species.

reaction | equation | compartment | EC | gene rule | PMID
L-O-Phosphoserine phosphohydrolase | phosphoserine + H2O → L-Serine + Phosphate | cytosol | 3.1.3.3 | gva:HMPREF0424_0898 | -
L-Serine Ammonia-Lyase | L-Serine → NH3 + Pyruvate | cytosol | 4.2.1.13, 4.3.1.17, 4.3.1.19 | gva:HMPREF0424_0569 | -
5,10-Methylenetetrahydrofolate:glycine hydroxymethyltransferase | L-Serine + Tetrahydrofolate ⇌ H2O + Glycine + 5-10-Methylenetetrahydrofolate | cytosol | 2.1.2.1 | emt:CPZ25_004365 | -
L-Serine Hydro-Lyase [Adding 1-C-(Indol-3-Yl)Glycerol 3-Phosphate; L-Tryptophan And Glyceraldehyde-3-Phosphate-Forming] | L-Serine + Indoleglycerol phosphate ⇌ L-Tryptophan + H2O + Glyceraldehyde3-phosphate | cytosol | 4.2.1.20 | - | -
ATP:L-homoserine O-phosphotransferase | L-Homoserine + ATP → O-Phospho-L-homoserine + ADP + H+ | cytosol | 2.7.1.39 | gva:HMPREF0424_1230 | -
O-Phospho-L-homoserine phospho-lyase (adding water) | H2O + O-Phospho-L-homoserine → L-Threonine + Phosphate | cytosol | 4.2.3.1, 4.2.99.2 | gva:HMPREF0424_1019 | -
Homoserine Dehydrogenase | NAD + L-Homoserine ⇌ NADH + H+ + L-Aspartate4-semialdehyde | cytosol | 1.1.1.3 | gva:HMPREF0424_1231 | -
Aspartate-Semialdehyde Dehydrogenase | 4-Phospho-L-aspartate + NADPH + H+ ⇌ L-Aspartate4-semialdehyde + NADP + Phosphate | cytosol | 1.2.1.11 | kci:CKCE_0405 or gva:HMPREF0424_0130 | -
Homoserine Dehydrogenase | NADP + L-Homoserine ⇌ NADPH + H+ + L-Aspartate4-semialdehyde | cytosol | 1.1.1.3 | gva:HMPREF0424_1231 | -
Creatine amidinohydrolase | Creatine + H2O → Urea + Sarcosine | cytosol | 3.5.3.3 | bph:Bphy_6284 | -
Aspartate Kinase | ATP + L-Aspartate ⇌ ADP + 4-Phospho-L-aspartate | cytosol | 2.7.2.4 | blo:BL0493 or gvg:HMPREF0421_20042 | -

Genes: kci:CKCE_0405, gva:HMPREF0424_0130, gva:HMPREF0424_0898, gva:HMPREF0424_1230, gva:HMPREF0424_0569, gva:HMPREF0424_1231, bph:Bphy_6284, emt:CPZ25_004365, gva:HMPREF0424_1019, blo:BL0493, gvg:HMPREF0421_20042

Subsystem: Glycine, serine and threonine metabolism